One subsystem of Escherichia_albertii_Metacyc (JunGeng/Microbiota-D3), a genome-scale metabolic model of Escherichia albertii: 3 reactions and 5 genes.

1. xanthosine nucleosidase, EC 3.2.2.1
   H2O + xanthosine => D-Ribose + xanthine  (system)
   Genes: WP_044708065.1

2. xanthine:NAD+ oxidoreductase;xanthine dehydrogenase, EC 1.17.1.4
   NAD+ + H2O + xanthine <=> NADH + H+ + urate  (system)
   Genes: xdhB [WP_000459210.1] or WP_001016613.1 or WP_113623154.1

3. guanosine-5'-phosphate phosphohydrolase;GMP 5'-nucleotidase;5'-GMP-nucleotidase, EC 3.1.3.5
   GMP + H2O => guanosine + phosphate  (system)
   Genes: yrfG [WP_002460031.1]

Genes: xdhB, WP_001016613.1, WP_113623154.1, WP_044708065.1, yrfG

Subsystem: guanosine nucleotides degradation I